PpuMBEL1071 (opencobra/m_model_collection), a genome-scale metabolic model of an organism or community that the file does not name: subsystems with one or two reactions
The model file names no subsystems; reactions are grouped by the subsystem or pathway that their identifiers have in BiGG, VMH, KEGG or MetaCyc, so a group may be only a fragment of its pathway.

Biomass and maintenance functions
- ATP -> ADP + PI in the cell. ATP maintenance requirement (EC 3.6.1.15, 3.6.1.3, 3.6.1.5), no gene assigned.

Triacylglycerol Synthesis
- 3.229 ADPHEP + 5.64 NAGA1P + 1.908 LIPA + 29.03 UDPNAG + 16.96 UDPG -> 3.229 ADP + LPS + 46 UDP in the cell. Lipase, no gene assigned.